One subsystem of Reference model reut, a genome-scale metabolic model of Cupriavidus necator H16: 4 reactions and 2 genes.

reaction | equation | compartment | EC | gene rule | PMID
biphenyl-2,3-diol 1,2-dioxygenase | Biphenyl-2,3-diol + Oxygen => H+ + 2-Hydroxy-6-oxo-6-phenylhexa-2,4-dienoate | cytosol | 1.13.11.39 | H16_B0654 | -
2,6-Dioxo-6-phenylhexa-3-enoate benzoylhydrolase | H2O + 2-Hydroxy-6-oxo-6-phenylhexa-2,4-dienoate => Benzoate + 2-Oxopent-4-enoate + H+ | cytosol | 3.7.1.8 | H16_B0600 | -
biphenyl-2,3-diol 1,2-dioxygenase | 2,3-Dihydroxy-4'-chlorobiphenyl + Oxygen => H+ + 2-Hydroxy-6-oxo-6-(4'-chlorophenyl)-hexa-2,4-dienoate | cytosol | 1.13.11.39 | H16_B0654 | -
2,6-Dioxo-6-phenylhexa-3-enoate benzoylhydrolase | 2-Hydroxy-6-oxo-6-(4'-chlorophenyl)-hexa-2,4-dienoate + H2O => 2-Oxopent-4-enoate + H+ + 4-Chlorobenzoate | cytosol | 3.7.1.8 | H16_B0600 | -

Subsystem: Biphenyl degradation